Path2Models BMID000000142605: Atrazine degradation
Organism: Helicobacter pylori Shi417
1 reaction and 2 genes.
The model assigns no subsystems; reactions are grouped by the KEGG pathway of their KEGG reaction, so a group may be only a fragment of its pathway. Arrows are two-way because the pipeline did not curate directions.

1. Urea amidohydrolase (MNXR5297_i), EC 3.5.1.5
   2 H(+) + urea + H2O <=> CO(2) + 2 NH4(+)  (intracellular)
   Genes: HPSH417_00340 or HPSH417_00345

Genes: HPSH417_00340, HPSH417_00345